One subsystem of 1235829.3 (emmamglass/PATHGENN), a genome-scale metabolic model of Streptococcus pyogenes A20: 12 reactions and 14 genes.
The model file names no subsystems; reactions are grouped by the subsystem or pathway that their identifiers have in BiGG, VMH, KEGG or MetaCyc, so a group may be only a fragment of its pathway.
Identifiers like spat:A0O21_02840 are KEGG genes, often of other species, which seem to stand in for this genome's matching genes.

1. beta-D-Glucose 1-phosphate 1,6-phosphomutase, EC 5.4.2.6
   beta-D-Glucose 1-phosphate <-> beta-D-Glucose 6-phosphate  (cytosol)
   Genes: spat:A0O21_02840

2. 1,4-alpha-D-Glucan:orthophosphate alpha-D-glucosyltransferase, EC 2.4.1.1
   Amylose + Glucose-1-phosphate <-> Starch + Phosphate  (cytosol)
   Genes: axl:AXY_17360 or spy:SPy_1291 or spy:SPy_1292

3. R06088, EC 3.2.1.20, 3.2.1.26, 3.2.1.48
   Sucrose + H2O <-> ALPHA-D-GLUCOSE + FRUCTOSE  (cytosol)
   Genes: spy:SPy_1816 or kpj:N559_3834

4. Alpha,Alpha-Trehalose-6-Phosphate Phosphoglucohydrolase, EC 3.2.1.122
   Trehalose 6-phosphate + H2O <-> ALPHA-D-GLUCOSE + 6-O-phosphonato-alpha-D-glucopyranose  (cytosol)
   Genes: spy:SPy_2096

5. Isomaltose 6-alpha-D-glucanohydrolase, EC 3.2.1.10
   Brachiose + H2O <-> beta-D-Glucose + ALPHA-D-GLUCOSE  (cytosol)
   Genes: tur:AT726_07565

6. Cellobiose Glucohydrolase, EC 3.2.1.21
   CELB + H2O <-> 2 beta-D-Glucose  (cytosol)
   Genes: spy:SPy_1599 or noa:BKM31_32915

7. Hexokinase, EC 2.7.1.1, 2.7.1.4
   FRUCTOSE + ATP <-> ADP + H+ + 6-O-phosphonato-beta-D-fructofuranose  (cytosol)
   Genes: spy:SPy_1811

8. rxn11965, EC 2.7.1.69
   TRHL + Protein N-pros-phosphohistidine <-> Trehalose 6-phosphate + Protein histidine  (cytosol)
   Genes: spy:SPy_2097

9. Protein-N(pai)-phosphohistidine:sugar N(pai)-phosphotransferase, EC 2.7.1.69
   Maltose + Protein N-pros-phosphohistidine <-> maltose-6-phosphate + Protein histidine  (cytosol)
   Genes: spy:SPy_1986

10. R06212, EC 2.7.1.69
   Sucrose + Protein N-pros-phosphohistidine <-> 6-Phosphosucrose + Protein histidine  (cytosol)
   Genes: spy:SPy_1815

11. Beta-Fructofuranosidase, EC 3.2.1.26
   6-Phosphosucrose + H2O <-> D-glucose-6-phosphate + D-Fructose  (cytosol)
   Genes: spy:SPy_1816 or kpj:N559_3834

12. D-Glucoside glucohydrolase, EC 3.2.1.21
   D-Glucoside + H2O <-> ROH + D-Glucose  (cytosol)
   Genes: spy:SPy_1599 or noa:BKM31_32915

Subsystem: Starch and sucrose metabolism